One subsystem of TBhypo2152_SEED_model (celawson87/reverseEcology), a genome-scale metabolic model of an organism or community that the file does not name: 4 reactions and 4 genes.
The model file names no subsystems; reactions are grouped by the subsystem or pathway that their identifiers have in BiGG, VMH, KEGG or MetaCyc, so a group may be only a fragment of its pathway.

reaction | equation | compartment | EC | gene rule | PMID
Phosphoenolpyruvate:UDP-N-acetyl-D-glucosamine | Phosphoenolpyruvate + UDP-N-acetylglucosamine <=> UDP-N-acetylglucosamine enolpyruvate + H+ + Phosphate | cytosol_0 | 2.5.1.7 | kb|g.261680.CDS.681 | -
UDP-N-acetylmuramate:NADP+ oxidoreductase | UDP-MurNAc + NADP <=> UDP-N-acetylglucosamine enolpyruvate + H+ + NADPH | cytosol_0 | 1.1.1.158 | kb|g.261680.CDS.588 | -
UDP-N-acetyl-D-glucosamine 4-epimerase | UDP-N-acetylglucosamine <=> UDP-N-acetyl-D-galactosamine | cytosol_0 | 5.1.3.7 | kb|g.261680.CDS.440 | -
D-Glucosamine 1-phosphate 1,6-phosphomutase | D-Glucosamine1-phosphate <=> D-Glucosamine phosphate | cytosol_0 | 5.4.2.2 | kb|g.261680.CDS.461 | -

Subsystem: Amino sugar and nucleotide sugar metabolism